One subsystem of GEM_ADVE_OB3b_sMMO (junwony/OB3b_GEM), a genome-scale metabolic model of an organism or community that the file does not name: 5 reactions and 4 genes.
The model file names no subsystems; reactions are grouped by the subsystem or pathway that their identifiers have in BiGG, VMH, KEGG or MetaCyc, so a group may be only a fragment of its pathway.

1. AMP,sulfite:acceptor oxidoreductase (adenosine-5'-phosphosulfate-forming), EC 1.8.99.2
   APS + FADH2 => FAD + AMP + 2 H+ + Sulfite  (cytosol)
   Genes: ADVE02_v2_13398
   KEGG R08553; MetaNetX MNXR112091

2. thiosulfate:cyanide sulfurtranserase, EC 2.8.1.1
   HCN + H2S2O3 <=> H+ + Sulfite + Thiocyanate  (cytosol)
   Genes: ADVE02_v2_14259
   Rhea 16884, 16882; KEGG R01931; MetaNetX MNXR138187

3. hydrogen-sulfide:NADP+ oxidoreductase, EC 1.8.1.2, 1.8.2.2
   3 H2O + 3 NADP + H2S <=> 3 NADPH + 3 H+ + Sulfite  (cytosol)
   Genes: ADVE02_v2_10583
   Rhea 13804, 13803; KEGG R00858; MetaNetX MNXR104650

4. AMP,sulfite:thioredoxin-disulfide oxidoreductase(adenosine-5'-phosphosulfate-forming), EC 1.8.4.10
   APS + trdrd => AMP + H+ + Sulfite + trdox  (cytosol)
   Genes: ADVE02_v2_10581
   Rhea 21979; KEGG R07176; MetaNetX MNXR95901

5. adenosine 3',5'-bisphosphate,sulfite:oxidized-thioredoxin oxidoreductase (3'-phosphoadenosine-5'-phosphosulfate -forming), EC 1.8.4.8
   3-phosphoadenylylsulfate + trdrd => Adenosine 3-5-bisphosphate + H+ + Sulfite + trdox  (cytosol)
   Genes: ADVE02_v2_10581
   KEGG R02021; MetaNetX MNXR102376

Subsystem: Sulfur metabolism